Amino acids and related molecules in an organism or community that the file does not name
Subsystem of SRR9222313.asm1 (Gibbons-Lab/2021_microbiome_course_data), a genome-scale metabolic model of an organism or community that the file does not name. It holds 20 reactions and 15 genes.
The model file names no subsystems; reactions are grouped by the subsystem or pathway that their identifiers have in BiGG, VMH, KEGG or MetaCyc, so a group may be only a fragment of its pathway.

- Acetyl-CoA + H2O + 2,3,4,5-Tetrahydrodipicolinate <=> N Acetyl L 2 amino 6 oxopimelate + CoA in the cytosol. Tetrahydrodipicolinate acetyltransferase (EC 2.3.1.-, 2.3.1.89), encoded by k141_41_34.
- N Acetyl L 2 amino 6 oxopimelate + L-Glutamate => N6 Acetyl LL 2 6 diaminopimelate + 2-Oxoglutarate in the cytosol. Acetyl L L diaminopimelate aminotransferase, encoded by k141_8_5.
- N6 Acetyl LL 2 6 diaminopimelate + H2O <=> LL-2,6-Diaminoheptanedioate + Acetate in the cytosol. N6 acetyl LL 2 6 diaminoheptanedioate amidohydrolase, encoded by k141_41_33.
- L-Glutamate + 3-(Imidazol-4-yl)-2-oxopropyl phosphate <=> 2-Oxoglutarate + L-Histidinol phosphate in the cytosol. Histidinol phosphate transaminase (EC 2.6.1.9), encoded by k141_30_108 or k141_30_113.
- 2-Oxoglutarate + L Ornithine => L-Glutamate 5-semialdehyde + L-Glutamate in the cytosol. Ornithine transaminase (EC 2.6.1.13), encoded by k141_13_251.
- N2-Acetyl-L-ornithine + L-Glutamate <=> N-Acetyl-L-glutamate + L Ornithine in the cytosol. Ornithine transacetylase (EC 2.3.1.35), encoded by k141_13_253.
- Carbamoyl phosphate + L Ornithine <=> L-Citrulline + H+ + Phosphate in the cytosol. Ornithine carbamoyltransferase (EC 2.1.3.3), encoded by k141_13_117.
- (R)-2,3-Dihydroxy-3-methylpentanoate => R 2 Oxo 3 methylpentanoate + H2O in the cytosol. Dihydroxy acid dehydratase  2 3 dihydroxy 3 methylpentanoate, encoded by k141_41_71.
- H2O + L-Isoleucine + NAD+ <=> R 2 Oxo 3 methylpentanoate + H+ + NADH + Ammonium in the cytosol. Isoleucine dehydrogenase (EC 1.4.1.20, 1.4.1.9), no gene assigned.
- 3-Hydroxy-2-methylpropanoate + NAD+ => 2-Methyl-3-oxopropanoate + H+ + NADH in the cytosol. 3 hydroxyisobutyrate dehydrogenase, no gene assigned.
- L-Glutamine + 5-[(5-phospho-1-deoxyribulos-1-ylamino)methylideneamino]-1-(5-phosphoribosyl)imidazole-4-carboxamide => 5-Amino-1-(5-Phospho-D-ribosyl)imidazole-4-carboxamide + D-erythro-1-(Imidazol-4-yl)glycerol 3-phosphate + L-Glutamate + H+ in the cytosol. Imidazole glycerol 3 phosphate synthase (EC 2.4.2.-, 4.1.3.-), encoded by k141_30_115 or (k141_30_113 and k141_30_115).
- D-erythro-1-(Imidazol-4-yl)glycerol 3-phosphate => H2O + 3-(Imidazol-4-yl)-2-oxopropyl phosphate in the cytosol. Imidazoleglycerol phosphate dehydratase (EC 4.2.1.19), encoded by k141_30_112.
- L Methionine S oxide + Reduced thioredoxin => H2O + L-Methionine + Oxidized thioredoxin in the cytosol. L methionine S oxide reductase  trdrd (EC 1.8.4.13, 1.8.4.14), encoded by k141_18_60.
- Hydrogen peroxide + L-Methionine => H2O + L methionine R oxide in the cytosol. L methionine R oxide  H2O2, encoded by k141_18_60.
- L methionine R oxide + Reduced thioredoxin => H2O + L-Methionine + Oxidized thioredoxin in the cytosol. L methionine R oxide reductase  trdrd, encoded by k141_18_60.
- H2O + 1-(5-Phosphoribosyl)-AMP => 1-(5-Phosphoribosyl)-5-[(5-phosphoribosylamino)methylideneamino]imidazole-4-carboxamide in the cytosol. Phosphoribosyl AMP cyclohydrolase (EC 3.5.4.19), encoded by k141_30_116.
- H2O + S-Ribosyl-L-homocysteine => L-Homocysteine + D-Ribose in the cytosol. 5 deoxyribos 5 ylhomocysteinase (EC 4.4.1.21), no gene assigned.
- Methanethiol + O-Succinyl-L-homoserine => H+ + L-Methionine + Succinate in the cytosol. O succinylhomoserine lyase  methanethiol (EC 4.2.99.9), encoded by k141_40_187.
- L-Cysteine + H2O => Hydrogen sulfide + Ammonium + Pyruvate in the cytosol. Tryptophanase  L cysteine (EC 4.4.1.1, 4.4.1.28, 4.4.1.8), encoded by k141_40_187.
- 2-keto-4-methylthiobutyrate + L-Aspartate => L-Methionine + Oxaloacetate in the cytosol. 2 keto 4 methylthiobutyrate transamination, encoded by k141_13_255.